Lactobacillus paracasei subsp. paracasei Lpp229 (Tjmoutinho/Lactobacillus): Arginine and proline metabolism
Organism: Lacticaseibacillus paracasei subsp. paracasei Lpp229
11 reactions and 10 genes.
The model file names no subsystems; reactions are grouped by the subsystem or pathway that their identifiers have in BiGG, VMH, KEGG or MetaCyc, so a group may be only a fragment of its pathway.

1. ATP:L-glutamate 5-phosphotransferase, EC 2.7.2.11
   ATP + L-Glutamate <=> ADP + L-Glutamyl 5-phosphate  (cytosol)
   Genes: 1256197_._3_._peg_._2151

2. L-glutamate-5-semialdehyde:NADP+ 5-oxidoreductase (phosphorylating), EC 1.2.1.41
   NADPH + H+ + L-Glutamyl 5-phosphate => NADP + Phosphate + L-Glutamate5-semialdehyde  (cytosol)
   Genes: 1256197_._3_._peg_._2155

3. L-glutamate 5-semialdehyde dehydratase (spontaneous)
   L-Glutamate5-semialdehyde => H2O + H+ + 1-Pyrroline-5-carboxylate  (cytosol)

4. L-Proline:NADP+ 5-oxidoreductase, EC 1.5.1.2
   NADP + L-Proline <=> NADPH + 2 H+ + 1-Pyrroline-5-carboxylate  (cytosol)
   Genes: 1256197_._3_._peg_._29

5. L-Proline:NAD+ 5-oxidoreductase, EC 1.5.1.2
   NAD + L-Proline <=> NADH + 2 H+ + 1-Pyrroline-5-carboxylate  (cytosol)
   Genes: 1256197_._3_._peg_._29

6. gamma-glutamyl-gamma aminobutyric acid dehydrogenase, EC 1.2.1.-
   H2O + NADP + gamma-glutamyl-gamma-butyraldehyde => NADPH + 2 H+ + gamma-Glutamyl-GABA  (cytosol)
   Genes: 1256197_._3_._peg_._3045

7. 4-aminobutanal:NAD+ 1-oxidoreductase, EC 1.2.1.-, 1.2.1.19, 1.2.1.3
   H2O + NAD + 4-Aminobutanal => NADH + 2 H+ + GABA  (cytosol)
   Genes: 1256197_._3_._peg_._3045 or (1256197_._3_._peg_._2131 or 1256197_._3_._peg_._706)

8. L-Arginine:4-aminobutanoate amidinotransferase, EC 2.1.4.1
   L-Arginine + GABA <=> Ornithine + 4-Guanidinobutanoate  (cytosol)
   Genes: 1256197_._3_._peg_._2655

9. L-ornithine carboxy-lyase (putrescine-forming), EC 4.1.1.17
   Ornithine + H+ => CO2 + Putrescine  (cytosol)
   Genes: 1256197_._3_._peg_._474 or 1256197_._3_._peg_._3042

10. L-ornithine ammonia-lyase (cyclizing; L-proline-forming), EC 4.3.1.12
   Ornithine <=> NH3 + L-Proline  (cytosol)
   Genes: 1256197_._3_._peg_._2308

11. rxn05126, EC 1.2.1.-
   H2O + NAD + gamma-glutamyl-gamma-butyraldehyde => NADH + 2 H+ + gamma-Glutamyl-GABA  (cytosol)
   Genes: 1256197_._3_._peg_._3045